Pathway: Arginine biosynthesis - Methanococcus maripaludis C6
KEGG pathway mmx00220
Organism: Methanococcus maripaludis C6 (Prokaryotes > Archaea > Methanobacteriota > Methanococcus)
Genes are placed on KEGG's reference pathway by orthology. The organism may not use every step.
Class: Metabolism > Amino acid metabolism

Ornithine biosynthesis, glutamate => ornithine (module M00028, complete in this genome)
(1) L-Glutamate => N-Acetyl-L-glutamate. Acetyl-CoA + L-Glutamate <=> CoA + N-Acetyl-L-glutamate (R00259, EC 2.3.1.1). Catalysed by glutamate N-acetyltransferase / amino-acid N-acetyltransferase: MmarC6_1758.
(2) N-Acetyl-L-glutamate => N-Acetyl-L-glutamate 5-phosphate. ATP + N-Acetyl-L-glutamate <=> ADP + N-Acetyl-L-glutamate 5-phosphate (R02649, EC 2.7.2.8). Catalysed by acetylglutamate kinase: MmarC6_0887.
(3) N-Acetyl-L-glutamate 5-phosphate => N-Acetyl-L-glutamate 5-semialdehyde. N-Acetyl-L-glutamate 5-semialdehyde + Orthophosphate + NADP+ <=> N-Acetyl-L-glutamate 5-phosphate + NADPH + H+ (R03443, EC 1.2.1.38). Catalysed by N-acetyl-gamma-glutamyl-phosphate reductase: MmarC6_0836.
(4) N-Acetyl-L-glutamate 5-semialdehyde => N-Acetylornithine. N-Acetylornithine + 2-Oxoglutarate <=> N-Acetyl-L-glutamate 5-semialdehyde + L-Glutamate (R02283, EC 2.6.1.11). Catalysed by acetylornithine/N-succinyldiaminopimelate aminotransferase: MmarC6_1566.
(5) N-Acetylornithine <=> L-Ornithine. N-Acetylornithine + L-Glutamate <=> L-Ornithine + N-Acetyl-L-glutamate (R02282, EC 2.3.1.35). Catalysed by glutamate N-acetyltransferase / amino-acid N-acetyltransferase: MmarC6_1758.

Arginine biosynthesis, ornithine => arginine (module M00844, complete in this genome)
(1) Carbamoyl phosphate + L-Ornithine => L-Citrulline. Carbamoyl phosphate + L-Ornithine <=> Orthophosphate + L-Citrulline (R01398, EC 2.1.3.3). Catalysed by ornithine carbamoyltransferase: MmarC6_0340.
(2) L-Citrulline + L-Aspartate => N-(L-Arginino)succinate. ATP + L-Citrulline + L-Aspartate <=> AMP + Diphosphate + N-(L-Arginino)succinate (R01954, EC 6.3.4.5). Catalysed by argininosuccinate synthase: MmarC6_0875.
(3) N-(L-Arginino)succinate => L-Arginine + Fumarate. N-(L-Arginino)succinate <=> Fumarate + L-Arginine (R01086, EC 4.3.2.1). Catalysed by argininosuccinate lyase: MmarC6_0936.

Ornithine-ammonia cycle (module M00978, partly present)
(1) Ammonia => L-Glutamine. ATP + L-Glutamate + Ammonia <=> ADP + Orthophosphate + L-Glutamine (R00253, EC 6.3.1.2). Catalysed by glutamine synthetase: MmarC6_1466.
(2) L-Glutamine => Carbamoyl phosphate. 2 ATP + L-Glutamine + HCO3- + H2O <=> 2 ADP + Orthophosphate + L-Glutamate + Carbamoyl phosphate (R00575, EC 6.3.5.5). Catalysed by carbamoyl-phosphate synthase large subunit: MmarC6_1646; carbamoyl-phosphate synthase small subunit: MmarC6_1081.
(3) Carbamoyl phosphate => L-Citrulline. Reaction R01398 (MmarC6_0340), as in step 1 of module M00844.
(4) L-Citrulline => N-(L-Arginino)succinate. Reaction R01954 (MmarC6_0875), as in step 2 of module M00844.
(5) N-(L-Arginino)succinate => L-Arginine. Reaction R01086 (MmarC6_0936), as in step 3 of module M00844.
(6) L-Arginine => CO2 + Ammonia. Reaction R13308. No gene is listed for this step.

Further reactions
* L-Glutamine => Ammonia. L-Glutamine + H2O <=> L-Glutamate + Ammonia (R00256, EC 3.5.1.2, 6.3.5.5). Catalysed by carbamoyl-phosphate synthase large subunit: MmarC6_1646; carbamoyl-phosphate synthase small subunit: MmarC6_1081; phosphoribosylformylglycinamidine synthase subunit PurQ / glutaminase: MmarC6_0773.
* 2-Oxoglutarate => L-Glutamate. L-Alanine + 2-Oxoglutarate <=> Pyruvate + L-Glutamate (R00258, EC 2.6.1.2). Catalysed by alanine-synthesizing transaminase: MmarC6_1277.
* 2-Oxoglutarate => L-Glutamate. L-Aspartate + 2-Oxoglutarate <=> Oxaloacetate + L-Glutamate (R00355, EC 2.6.1.1). Catalysed by aspartate aminotransferase: MmarC6_1587.

Compounds on the reference map, across all species
CO2; Ammonia; L-Glutamate; 2-Oxoglutarate; L-Aspartate; L-Arginine; L-Glutamine; L-Ornithine; Urea; Fumarate; Carbamoyl phosphate; L-Citrulline; N-Acetylornithine; N-Acetyl-L-glutamate; Urea-1-carboxylate; N-Acetyl-L-glutamate 5-semialdehyde; N-(L-Arginino)succinate; N-Acetyl-L-glutamate 5-phosphate; N-Acetyl-L-citrulline; LysW-L-glutamate; LysW-L-glutamyl 5-phosphate; LysW-L-glutamate 5-semialdehyde; LysW-L-ornithine

Modules complete in this genome
* Ornithine biosynthesis, glutamate => ornithine (M00028)
* Arginine biosynthesis, ornithine => arginine (M00844)

Related pathways
* Citrate cycle (TCA cycle); Pyrimidine metabolism; Alanine, aspartate and glutamate metabolism; Arginine and proline metabolism; D-Amino acid metabolism; Nitrogen metabolism
